Purine catabolism in Homo sapiens
Subsystem of Recon2.v04 (opencobra/cobratoolbox), a genome-scale metabolic model of Homo sapiens. It holds 38 reactions and 32 genes.

1. 3'-nucleotidase (AMP), lysosome, EC 3.1.3.2
   3'-AMP(2-) + Water -> Adenosine + hydrogenphosphate  (lysosome)
   Genes: (ACP2) or (ACP3) or (ACP6) or (ACP5)

2. Adenosine deaminase, EC 3.5.4.4
   Water + proton + Adenosine -> Ammonium + Inosine  (cytosol)
   Genes: ADA
   Evidence: PMID 12381379, 15016824
   Note: Added EC- JLR

3. purine-nucleoside phosphorylase (Inosine), EC 3.4.2.1
   hydrogenphosphate + Inosine <-> Hypoxanthine + alpha-D-Ribose 1-phosphate  (cytosol)
   Genes: PNP
   Evidence: PMID 14706628, 6087295, 9305963
   Note: Specificity not completely determined. Can also catalyse ribosyltransferase reactions of the type catalysed by EC 2.4.2.5, nucleoside ribosyltransferase

4. purine-nucleoside phosphorylase (Deoxyinosine), EC 3.4.2.1
   hydrogenphosphate + Deoxyinosine <-> 2-Deoxy-D-ribose 1-phosphate + Hypoxanthine  (cytosol)
   Genes: PNP
   Evidence: PMID 14706628, 6087295, 9305963
   Note: Specificity not completely determined. Can also catalyse ribosyltransferase reactions of the type catalysed by EC 2.4.2.5, nucleoside ribosyltransferase

5. purine-nucleoside phosphorylase (Deoxyadenosine), EC 3.4.2.1
   hydrogenphosphate + 2-deoxyadenosine <-> 2-Deoxy-D-ribose 1-phosphate + Adenine  (cytosol)
   Genes: PNP
   Evidence: PMID 6087295, 9305963
   Note: Specificity not completely determined. Can also catalyse ribosyltransferase reactions of the type catalysed by EC 2.4.2.5, nucleoside ribosyltransferase

6. purine-nucleoside phosphorylase (Deoxyguanosine), EC 3.4.2.1
   hydrogenphosphate + Deoxyguanosine <-> 2-Deoxy-D-ribose 1-phosphate + Guanine  (cytosol)
   Genes: PNP
   Evidence: PMID 6087295, 9305963
   Note: Specificity not completely determined. Can also catalyse ribosyltransferase reactions of the type catalysed by EC 2.4.2.5, nucleoside ribosyltransferase

7. guanine deaminase, EC 3.5.4.3
   Water + proton + Guanine -> Ammonium + Xanthine  (cytosol)
   Genes: GDA
   Evidence: PMID 10075721

8. xanthine:NAD+ oxidoreductase Purine metabolism EC:1.17.1.4
   Water + Nicotinamide adenine dinucleotide + Xanthine -> proton + Nicotinamide adenine dinucleotide - reduced + Urate  (cytosol)
   Genes: XDH
   Evidence: PMID 11246119, 12632927

9. RE2591
   proton + Urate -> Water + urate radical  (cytosol)
   Evidence: PMID 8325534 Closed in the default model.

10. RE2605
   L-ascorbate + urate radical -> Urate + monodehydroascorbate(1-)  (cytosol)
   Evidence: PMID 8325534 Closed in the default model.

11. RE2888, EC 1.11.1.7
   Hydrogen peroxide + Urate <-> Urea + alloxan  (cytosol)
   Genes: (TPO) or (PRDX6)
   Evidence: PMID 10600166

12. Xanthine:oxygen oxidoreductase Purine metabolism EC:1.17.3.2
   Water + O2 + Xanthine -> Hydrogen peroxide + Urate  (cytosol)
   Genes: XDH
   Evidence: PMID 16087479, 1643670, 16756494, 18600557, 8343533

13. purine-nucleoside phosphorylase (Guanosine), EC 3.4.2.1
   hydrogenphosphate + Guanosine <-> Guanine + alpha-D-Ribose 1-phosphate  (cytosol)
   Genes: PNP
   Evidence: PMID 6087295, 9305963
   Note: Specificity not completely determined. Can also catalyse ribosyltransferase reactions of the type catalysed by EC 2.4.2.5, nucleoside ribosyltransferase

14. Facilitated diffusion
   Adenosine [cytosol] + Inosine [extracellular space] <-> Inosine [cytosol] + Adenosine [extracellular space]
   Evidence: PMID 1550832, 8438778

15. Adenosine deaminase, extracellular, EC 3.5.4.4
   proton + Water + Adenosine -> Inosine + Ammonium  (extracellular space)
   Genes: ADA
   Evidence: PMID 12381379, 15016824
   Note: adenosine deaminase has been found on cell surface in human (Gonzales-Gronow et al, JBC, 2004,279,20993-20998). IT

16. 5'-nucleotidase (IMP), EC 3.1.3.5
   Water + IMP -> hydrogenphosphate + Inosine  (cytosol)
   Genes: (NT5C2) or (NT5C1B) or (NT5C1B) or (NT5C1A) or (NT5C3A) or (NT5E)
   Evidence: PMID 11133996
   Note: Wide specificity for 5'-nucleotides Also see EC 3.1.3.31

17. 5'-nucleotidase (dAMP), lysosome, EC 3.1.3.5
   Water + dAMP(2-) -> hydrogenphosphate + 2-deoxyadenosine  (lysosome)
   Genes: (ACP2) or (ACP3) or (ACP6) or (ACP5)
   Note: Wide specificity for 5'-nucleotides Also see EC 3.1.3.31 IT

18. 5'-nucleotidase (AMP), lysosome, EC 3.1.3.5
   Water + AMP -> Adenosine + hydrogenphosphate  (lysosome)
   Genes: (ACP2) or (ACP3) or (ACP6) or (ACP5)
   Note: Wide specificity for 5'-nucleotides Also see EC 3.1.3.31 IT

19. 5'-nucleotidase (dGMP), lysosomal, EC 3.1.3.5
   Water + dGMP -> hydrogenphosphate + Deoxyguanosine  (lysosome)
   Genes: (ACP2) or (ACP3) or (ACP6) or (ACP5)
   Note: Wide specificity for 5'-nucleotides Also see EC 3.1.3.31 IT

20. 5'-nucleotidase (GMP), lysosome, EC 3.1.3.5
   Water + GMP -> hydrogenphosphate + Guanosine  (lysosome)
   Genes: (ACP2) or (ACP3) or (ACP6) or (ACP5)
   Note: Wide specificity for 5'-nucleotides Also see EC 3.1.3.31 IT

21. xanthine oxidase, EC 1.1.1.204
   O2 + Water + Hypoxanthine -> Hydrogen peroxide + Xanthine  (peroxisome)
   Genes: XDH
   Evidence: PMID 18538891, 18538892
   Note: IT EC 1.17.3.2. Thought to have a role in conversion of purine to allantoin which may not be relevant in humans

22. xanthine dehydrogenase, peroxisomal, EC 1.1.1.204
   Nicotinamide adenine dinucleotide + Water + Xanthine -> proton + Nicotinamide adenine dinucleotide - reduced + Urate  (peroxisome)
   Genes: XDH
   Evidence: PMID 12637268, 8670112
   Note: Acts on a variety of purines and aldehydes. The animal enzyme can be interconverted to EC 1.1.3.22 xanthine oxidase (the oxidase form). IT

23. xanthine  oxidase,peroxisomal, EC 1.1.1.204
   O2 + Water + Xanthine -> Hydrogen peroxide + Urate  (peroxisome)
   Genes: XDH
   Evidence: PMID 12637268, 8670112
   Note: IT (1.17.3.2)

24. Pyrophosphate phosphohydrolase EC:3.6.1.1
   Water + Diphosphate -> proton + 2 hydrogenphosphate  (peroxisome)
   Genes: LHPP or PPA2 or PPA1
   Evidence: PMID 10542310, 16300924
   Note: IT - fixed proton

25. ATP pyrophosphohydrolase Purine metabolism EC:3.6.1.5
   Water + ADP -> proton + hydrogenphosphate + AMP  (cytosol)
   Genes: ENTPD1 or ENTPD3 or ENTPD8
   Evidence: PMID 11278936

26. Adenosine 5-monophosphate phosphohydrolase Purine metabolism EC:3.1.3.5
   Water + AMP -> hydrogenphosphate + Adenosine  (mitochondrion)
   Genes: NT5C2 or NT5C1A or NT5C3A or NT5C or NT5E or NT5C1B or NT5M or NT5C1B-RDH14
   Evidence: PMID 1550832

27. AMP:pyrophosphate phosphoribosyltransferase Purine metabolism EC:2.4.2.7
   AMP + Diphosphate <-> Adenine + 5-Phospho-alpha-D-ribose 1-diphosphate  (extracellular space)
   Genes: HPRT1 and APRT
   Evidence: PMID 6778226, 692402

28. Guanosine 5-triphosphate pyrophosphohydrolase Purine metabolism EC:3.6.1.19
   Water + GTP -> proton + Diphosphate + GMP  (cytosol)
   Genes: ITPA
   Evidence: PMID 11278832, 4310599

29. NADH:guanosine-5-phosphate oxidoreductase(deaminating) Purine metabolism EC:1.7.1.7
   Ammonium + Nicotinamide adenine dinucleotide phosphate + IMP <-> 2 proton + Nicotinamide adenine dinucleotide phosphate - reduced + GMP  (cytosol)
   Genes: GMPR2 or GMPR
   Evidence: PMID 12009299, 12669231

30. ITP diphosphohydrolase Purine metabolism EC:3.6.1.5
   Water + ITP(3-) <-> proton + hydrogenphosphate + IDP(3-)  (extracellular space)
   Genes: ENTPD1 or ENTPD3 or ENTPD8
   Evidence: PMID 15652174, 16752921, 17095758

31. Mitochondrial Carrier (MC) TCDB:2.A.29.20.1
   ATP [cytosol] + AMP [peroxisome] <-> AMP [cytosol] + ATP [peroxisome]
   Genes: SLC25A17
   Evidence: PMID 14598172, 18406340, 9759482

32. Facilitated diffusion
   ATP [cytosol] + hydrogenphosphate [mitochondrion] -> hydrogenphosphate [cytosol] + ATP [mitochondrion]
   Evidence: PMID 8132483

33. Postulated transport reaction
   ATP [cytosol] + ADP [lysosome] -> ADP [cytosol] + ATP [lysosome]
   Evidence: PMID 1459, 14598172, 18406340, 8132483

34. Utilized transport, EC 2.7.4.6
   ADP [cytosol] + ATP [peroxisome] <-> ATP [cytosol] + ADP [peroxisome]
   Evidence: PMID 1459, 14598172, 18406340, 8132483

35. RE2888, EC 1.11.1.7
   Hydrogen peroxide + Urate <-> Urea + alloxan  (extracellular space)
   Genes: LPO
   Evidence: PMID 10600166

36. RE2888, EC 1.11.1.7
   Hydrogen peroxide + Urate <-> Urea + alloxan  (nucleus)
   Genes: MPO
   Evidence: PMID 10600166

37. RE3352
   Water + 5-Hydroxyisourate <-> carbon dioxide + Allantoin  (cytosol)
   Evidence: PMID 11342423, 8248161

38. RE2813, EC 3.5.2.5
   Water + Allantoin <-> proton + allantoate  (cytosol)
   Evidence: PMID 11342423, 8248161
   Note: IT - fixed proton

Genes: ACP2, ACP3, ACP6, ACP5, ADA, GDA, NT5C2, NT5C1B, NT5C1A, NT5C3A, NT5E, PNP, XDH, LHPP, PPA2, PPA1, ENTPD1, ENTPD3, ENTPD8, NT5C, NT5M, NT5C1B-RDH14, HPRT1, APRT, ITPA, GMPR2, GMPR, SLC25A17, TPO, PRDX6, LPO, MPO